One subsystem of AGORA2 Escherichia coli KTE9, a genome-scale metabolic model of Escherichia coli KTE9, version 2.01: 18 reactions and 29 genes.

reaction | equation | compartment | EC | gene rule | PMID
3, 4-Dihydroxyphenylethyleneglycol:NAD+ Oxidoreductase | 3,4-Dihydroxymandelaldehyde + H+ + NADH ⇌ 3,4-Dihydroxyphenylethyleneglycol + NAD+ | cytosol | 1.1.1.1 | WP_001577617.1 or WCK_RS17820 or WCK_RS13385 or WCK_RS20025 or WCK_RS12025 or WP_001301151.1 or WCK_RS01135 | -
3-Hydroxyphenylacetate,NADH:oxygen oxidoreductase (3-hydroxylating) | 3-Hydroxyphenylacetate + H+ + NADH + O2 → (3,4-dihydroxyphenyl)acetate + H2O + NAD+ | cytosol | 1.14.13.3 | WCK_RS19750 | -
3,4-dihydroxyphenylacetate 2,3-dioxygenase | (3,4-dihydroxyphenyl)acetate + O2 → 5-Carboxymethyl-2-hydroxymuconate semialdehyde + H+ | cytosol | 1.13.11.15 | (WCK_RS19720 or WP_000516990.1) or (WP_000516990.1 or WCK_RS19720) | -
4 carboxy 2 hydroxymuconate 6 semialdehyde dehydrogenase | 5-Carboxymethyl-2-hydroxymuconate semialdehyde + H2O + NAD+ → 5-Carboxymethyl-2-hydroxymuconate + 2 H+ + NADH | cytosol | 1.1.1.312 | WCK_RS19715 or WP_000757512.1 | -
5 carboxymethyl 2 hydroxymuconate delta isomerase | 5-Carboxymethyl-2-hydroxymuconate ⇌ 5-Carboxy-2-oxohept-3-enedioate | cytosol | 5.3.3.10 | WCK_RS19725 | -
5 carboxy 2 oxohept 3 enedioate decarboxylation | 5-Carboxy-2-oxohept-3-enedioate + H+ → 2-Hydroxyhepta-2-4-dienedioate + CO2 | cytosol | 4.1.1.68 | WCK_RS19710 | -
2-hydroxyhepta-2,4-diene-1,7-dioate isomerase | 2-Hydroxyhepta-2-4-dienedioate ⇌ 2-Oxohept-3-ene-1,7-dioate | cytosol | 4.1.1.68 | WCK_RS19710 | -
2-oxo-hept-3-ene-1,7-dioate hydratase | 2-Oxohept-3-ene-1,7-dioate + H2O → 2,4-Dihydroxyhept-2-enedioate | cytosol | 4.2.1.- | WP_000459750.1 or WCK_RS19730 | -
2,4-dihydroxyhept-2-ene-1,7-dioic acid aldolase | 2,4-Dihydroxyhept-2-enedioate → Pyruvate + Succinic semialdehyde | cytosol | 4.1.2.52 | WCK_RS19735 | -
4-hydroxyphenylacetate,nadh[c]:oxygen oxidoreductase (3-hydroxylating) | 4-hydroxyphenylacetate + H+ + NADH + O2 → (3,4-dihydroxyphenyl)acetate + H2O + NAD+ | cytosol | 1.14.13.3 | WCK_RS19750 | -
Gentisate:oxygen 1,2-oxidoreductase (decyclizing) | 2,5-dihydroxybenzoate + O2 ⇌ H+ + Maleylpyruvate | cytosol | - | WP_000131693.1 or WCK_RS08500 | -
3-Maleylpyruvate cis-trans-isomerase | Maleylpyruvate ⇌ 3-Fumarylpyruvate | cytosol | - | WP_000861334.1 | -
Arogenate dehydrogenase (NAD+) | L-Arogenate + NAD+ ⇌ CO2 + NADH + L-tyrosine | cytosol | 1.3.1.43 | 1169329.3.3449_10_23.peg | -
2-iminoacetate synthase | S-Adenosyl-L-methionine + NADPH + L-tyrosine ⇌ 5-Deoxyadenosine + H+ + Iminoglycine + L-methionine + NADP+ + p-Cresol | cytosol | - | 1169329.3.225.peg | -
Tyrosine Transaminase | 2-Oxoglutarate + L-tyrosine ⇌ 3-(4-hydroxyphenyl)pyruvate + L-glutamate | cytosol | 2.6.1.1, 2.6.1.5, 2.6.1.57, 2.6.1.9 | 1169329.3.1633_21.peg or 1169329.3.2168_21.peg or 1169329.3.2829_20.peg or 1169329.3.296_16.peg or 1169329.3.570_21.peg | -
prephenate dehydrogenase | NAD+ + Prephenate → 3-(4-hydroxyphenyl)pyruvate + CO2 + NADH | cytosol | 1.3.1.12 | 1169329.3.3449_10_23.peg | -
PrephenateNADP+ oxidoreductase(decarboxylating) | NADP+ + Prephenate → 3-(4-hydroxyphenyl)pyruvate + CO2 + NADPH | cytosol | 1.3.1.13 | WCK_RS06055 | -
Tyramine:Oxygen Oxidoreductase (Deaminating) (Flavin-Containing) (Cytosol) | H2O + O2 + Tyramine → (4-hydroxyphenyl)acetaldehyde + Hydrogen peroxide + Ammonium | cytosol | 1.4.3.21, 1.4.3.4, 1.4.9.2, 1.4.99.4 | WCK_RS12465 | -

Subsystem: Tyrosine metabolism